Glycerol metabolism (glycerolipid metabolism) in Saccharomyces cerevisiae
Subsystem of Lahtvee2016 - Automatically generated model for S. cerevisiae - etoh40_1 (BioModels MODEL1511100003), a genome-scale metabolic model of Saccharomyces cerevisiae. It holds 11 reactions.

1. Dihydroxyacetone kinase 1 (DAK1_OLD), EC 2.7.1.29
   ATP + glycerone → ADP + glycerone phosphate  (cytosol)

2. Glycerol-3-phosphate dehydrogenase [NAD+] 1 (r0308), EC 1.1.1.8
   NADH + glycerone phosphate → NAD(+) + sn-glycerol 3-phosphate  (cytosol)

3. Glycerol-3-phosphate O-acyltransferase 2 (GPT2_1_OLD), EC 2.3.1.15
   sn-glycerol 3-phosphate + acyl CoAs → CoA + acyl-sn-glycerol 3-phosphates  (cytosol)

4. Glycerol-3-phosphate O-acyltransferase 1 (SCT1_1_OLD), EC 2.3.1.15
   CoA + acyl-sn-glycerol 3-phosphates → sn-glycerol 3-phosphate + acyl CoAs  (cytosol)

5. Diacylglycerol O-acyltransferase 1 (DGA1_OLD), EC 2.3.1.20
   diglycerides + acyl CoAs → CoA + triglycerides  (cytosol)

6. Lipase 5 (TGL5_OLD), EC 3.1.1.3
   H2O + triglycerides → diglycerides + acyl acids  (cytosol)

7. Dihydroxyacetone phosphate acyltransferase 2 (GPT2_2_OLD), EC 2.3.1.42
   glycerone phosphate + acyl CoAs → CoA + acylglycerone phosphates  (cytosol)

8. NADPH-dependent 1-acyldihydroxyacetone phosphate reductase (r0292), EC 1.1.1.101
   NADPH + acylglycerone phosphates → NADP(+) + acyl-sn-glycerol 3-phosphates  (cytosol)

9. Dihydroxyacetone phosphate acyltransferase 1 (SCT1_2_OLD), EC 2.3.1.42
   CoA + acylglycerone phosphates → glycerone phosphate + acyl CoAs  (cytosol)

10. Glycerol-3-phosphate dehydrogenase, mitochondrial (GUT2_OLD), EC 1.1.99.5
   FAD [mitochondria] + sn-glycerol 3-phosphate [cytosol] → FADH2 [mitochondria] + glycerone phosphate [cytosol]

11. Glycerol kinase (GUT1_OLD), EC 2.7.1.30
   ATP + glycerol → ADP + sn-glycerol 3-phosphate  (cytosol)